One subsystem of 40520.94 (emmamglass/ProbioticsAndWomensHealth), a genome-scale metabolic model of Blautia obeum: 9 reactions and 12 genes.
The model file names no subsystems; reactions are grouped by the subsystem or pathway that their identifiers have in BiGG, VMH, KEGG or MetaCyc, so a group may be only a fragment of its pathway.
Gene identifiers with a prefix, such as blab:EYS05_07030, appear to be sequence matches in KEGG and can belong to other species.

1. 1-Deoxy-D-Xylulose-5-Phosphate Synthase, EC 2.2.1.7
   Pyruvate + H+ + Glyceraldehyde3-phosphate -> 1-deoxy-D-xylulose5-phosphate + CO2  (cytosol)
   Genes: blab:EYS05_07030 or rob:CK5_06860

2. Hydroxymethylpyrimidine Kinase (Phosphorylating), EC 2.7.1.49
   Toxopyrimidine + ATP <-> ADP + H+ + 4-Amino-5-phosphomethyl-2-methylpyrimidine  (cytosol)
   Genes: rob:CK5_17310

3. Hydroxymethylpyrimidine Phosphokinase, EC 2.7.4.7
   4-Amino-5-phosphomethyl-2-methylpyrimidine + ATP <-> ADP + 4-Amino-2-methyl-5-diphosphomethylpyrimidine  (cytosol)
   Genes: rob:CK5_17310

4. Tmp-Ppase, EC 2.5.1.3
   4-Methyl-5--2-phosphoethyl-thiazole + 4-Amino-2-methyl-5-diphosphomethylpyrimidine + H+ <-> PPi + Thiamine phosphate  (cytosol)
   Genes: rob:CK5_17320 or ert:EUR_31270

5. Rxnqt-4191.D, EC 3.1.3.-, 3.1.3.100, 3.1.3.2
   Thiamine phosphate + H2O -> Thiamin + Phosphate + H+  (cytosol)
   Genes: rob:CK5_17440 or psuu:Psuf_007680

6. Thiamine Pyrophosphokinase, EC 2.7.6.2
   ATP + Thiamin <-> AMP + TPP + H+  (cytosol)
   Genes: rob:CK5_17460

7. Thiamin Diphosphate Phosphohydrolase, EC 3.6.1.15
   H2O + TPP <-> Phosphate + H+ + Thiamine phosphate  (cytosol)
   Genes: rob:CK5_17440 or psuu:Psuf_007680 or rob:CK5_22810

8. ATP:thiamin-phosphate phosphotransferase, EC 2.7.4.16
   ATP + Thiamine phosphate -> ADP + TPP  (cytosol)
   Genes: bfm:BP422_28060 or mhu:Mhun_2605

9. Hydroxyethylthiazole Kinase, EC 2.7.1.50
   4-Methyl-5--2-hydroxyethyl-thiazole + ATP <-> ADP + H+ + 4-Methyl-5--2-phosphoethyl-thiazole  (cytosol)
   Genes: rob:CK5_17330

Subsystem: Thiamine metabolism